No description (dengxiao01/model_contorl): Reactions with no subsystem
Organism: Streptomyces coelicolor A3(2)
119 reactions and 138 genes.

1. mnxr107556, EC 3.5.3.18
   N(omega),N(omega)-dimethyl-L-arginine + H2O ⇌ L-citrulline + dimethylamine  (generic compartment 1)
   Genes: ddaH;SCO6718;SC5F2A.01c

2. mnxr113436, EC 1.1.1.85
   NADH + CO2 + 4-methyl-2-oxopentanoate ⇌ (2R,3S)-3-isopropylmalate + NAD(+)  (generic compartment 1)
   Genes: leuB;SCO5522;SC1C2.03

3. mnxr113536, EC 4.2.1.33
   (2S)-2-isopropylmalate ⇌ (2R,3S)-3-isopropylmalate  (generic compartment 1)
   Genes: leuC;SCO5553;SC1C2.34 or leuD;SCO5554;SC1C2.35

4. mnxr165784, EC 1.2.1.3, 1.2.1.5
   NADH + a carboxylate ⇌ an aldehyde + NAD(+) + H2O  (generic compartment 1)
   Genes: SCO1174;SCG11A.05

5. mnxr168371, EC 2.3.1.286
   N(6)-acetyl-L-lysyl-[protein] + NAD(+) + H2O ⇌ L-lysyl-[protein] + nicotinamide + 2''-O-acetyl-ADP-D-ribose  (generic compartment 1)
   Genes: cobB1;SCO0452;SCF51A.30 or cobB2;SCO6464

6. mnxr165895, EC 2.3.1.181
   octanoyl-[ACP] + L-lysyl-[protein] ⇌ holo-[ACP] + N(6)-octanoyl-L-lysyl-[protein]  (generic compartment 1)
   Genes: lipB;SCO2193;SC5F7.08

7. mnxr165507, EC 2.7.8.7
   holo-[ACP] + adenosine 3',5'-bisphosphate ⇌ apo-[ACP] + CoA  (generic compartment 1)
   Genes: acpS;SCO4744;SC6G4.22c

8. mnxr170805, EC 2.3.1.277
   a medium-chain 3-oxoacyl-[ACP] + dihydroxyacetone phosphate ⇌ holo-[ACP] + a 2-oxo-3-(phosphooxy)propyl medium-chain 3-oxoalkanoate  (generic compartment 1)
   Genes: scbA;SCO6266

9. mnxr165815, EC 2.8.1.8
   2 oxidized [2Fe-2S]-[ferredoxin] + [[Fe-S] cluster scaffold protein carrying a second [4Fe-4S](2+) cluster] + N(6)-octanoyl-L-lysyl-[protein] + 2 (S)-S-adenosyl-L-methionine ⇌ 2 reduced [2Fe-2S]-[ferredoxin] + (R)-N(6)-dihydrolipoyl-L-lysyl-[protein] + [[Fe-S] cluster scaffold protein] + 2 5'-deoxyadenosine + 2 hydrogen sulfide + 4 Fe(3+) + 2 L-methionine  (generic compartment 1)
   Genes: lipA;SCO2194;SC3H12.02;SC5F7.07

10. mnxr166186, EC 2.8.1.6
   (4R,5S)-dethiobiotin + 2 reduced [2Fe-2S]-[ferredoxin] + [sulfur carrier]-SH + 2 (S)-S-adenosyl-L-methionine ⇌ 2 oxidized [2Fe-2S]-[ferredoxin] + [sulfur carrier]-H + 2 5'-deoxyadenosine + biotin + 2 L-methionine  (generic compartment 1)
   Genes: bioB;SCO1244;2SCG1.19

11. mnxr166356, EC 1.17.7.4
   2 oxidized [2Fe-2S]-[ferredoxin] + isopentenyl diphosphate + H2O ⇌ 2 reduced [2Fe-2S]-[ferredoxin] + (2E)-4-hydroxy-3-methylbut-2-enyl diphosphate  (generic compartment 1)
   Genes: ispH;lytB;SCO5058;SCBAC20F6.01;SCK7.31

12. mnxr166373, EC 1.17.7.4
   2 oxidized [2Fe-2S]-[ferredoxin] + dimethylallyl diphosphate + H2O ⇌ 2 reduced [2Fe-2S]-[ferredoxin] + (2E)-4-hydroxy-3-methylbut-2-enyl diphosphate  (generic compartment 1)
   Genes: ispH;lytB;SCO5058;SCBAC20F6.01;SCK7.31

13. mnxr166448, EC 1.14.19.69
   2 oxidized [2Fe-2S]-[ferredoxin] + 3,3'-biflaviolin + 2 H2O ⇌ 2 reduced [2Fe-2S]-[ferredoxin] + O2 + 2 flaviolin  (generic compartment 1)
   Genes: cyp158a1;SCO6998 or cyp158a2;SCO1207

14. mnxr166449, EC 1.14.19.69
   2 oxidized [2Fe-2S]-[ferredoxin] + 3,8'-biflaviolin + 2 H2O ⇌ 2 reduced [2Fe-2S]-[ferredoxin] + O2 + 2 flaviolin  (generic compartment 1)
   Genes: cyp158a1;SCO6998 or cyp158a2;SCO1207

15. mnxr168241, EC 2.1.1.192
   2 oxidized [2Fe-2S]-[ferredoxin] + 2-methyladenosine(2503) in 23S rRNA + S-adenosyl-L-homocysteine + 5'-deoxyadenosine + L-methionine ⇌ 2 reduced [2Fe-2S]-[ferredoxin] + adenosine(2503) in 23S rRNA + 2 (S)-S-adenosyl-L-methionine  (generic compartment 1)
   Genes: rlmN;SCO5645;SC6A9.22c

16. mnxr168323, EC 2.1.1.192
   2 oxidized [2Fe-2S]-[ferredoxin] + 2-methyladenosine(37) in tRNA + S-adenosyl-L-homocysteine + 5'-deoxyadenosine + L-methionine ⇌ 2 reduced [2Fe-2S]-[ferredoxin] + adenosine(37) in tRNA + 2 (S)-S-adenosyl-L-methionine  (generic compartment 1)
   Genes: rlmN;SCO5645;SC6A9.22c

17. mnxr166489, EC 2.5.1.75
   adenosine(37) in tRNA + dimethylallyl diphosphate ⇌ N(6)-dimethylallyladenosine(37) in tRNA + diphosphate  (generic compartment 1)
   Genes: miaA;SCO5791;SC4H2.12

18. mnxr167258, EC 2.8.4.3
   N(6)-dimethylallyladenosine(37) in tRNA + [sulfur carrier]-SH + 2 (S)-S-adenosyl-L-methionine + AH2 ⇌ 2-methylsulfanyl-N(6)-dimethylallyladenosine(37) in tRNA + [sulfur carrier]-H + S-adenosyl-L-homocysteine + 5'-deoxyadenosine + A + L-methionine  (generic compartment 1)
   Genes: miaB;SCO5787;SC4H2.08

19. mnxr167263, EC 2.8.4.4
   3-methylsulfanyl-L-aspartate(89)-[ribosomal protein uS12]-hydrogen + [sulfur carrier]-H + S-adenosyl-L-homocysteine + 5'-deoxyadenosine + A + L-methionine ⇌ L-aspartate(89)-[ribosomal protein uS12]-hydrogen + [sulfur carrier]-SH + 2 (S)-S-adenosyl-L-methionine + AH2  (generic compartment 1)
   Genes: rimO;SCO5752;SC7C7.07

20. mnxr168426, EC 2.8.1.7
   [sulfur carrier]-SH + L-alanine ⇌ [sulfur carrier]-H + L-cysteine  (generic compartment 1)
   Genes: csd;SCO1921;SCC22.03c

21. mnxr165903, EC 6.1.1.16
   tRNA(Cys) + ATP + L-cysteine ⇌ diphosphate + AMP + L-Cysteinyl-tRNA(Cys)  (generic compartment 1)
   Genes: cysS;cysS1;SCO4235;SCD8A.08

22. mnxr152853, EC 2.1.1.144
   (S)-S-adenosyl-L-methionine + trans-aconitate ⇌ S-adenosyl-L-homocysteine + (E)-3-(methoxycarbonyl)pent-2-enedioate  (generic compartment 1)
   Genes: tam;SCO3132;SCE66.11c

23. mnxr165712, EC 2.1.1.72
   a 2'-deoxyadenosine in DNA + (S)-S-adenosyl-L-methionine ⇌ an N(6)-methyl-2'-deoxyadenosine in DNA + S-adenosyl-L-homocysteine  (generic compartment 1)
   Genes: pglX;SC1F2.24;SCO6627

24. mnxr166032, EC 2.1.1.182
   adenosine(1518)/adenosine(1519) in 16S rRNA + 4 (S)-S-adenosyl-L-methionine ⇌ N(6)-dimethyladenosine(1518)/N(6)-dimethyladenosine(1519) in 16S rRNA + 4 S-adenosyl-L-homocysteine  (generic compartment 1)
   Genes: rsmA;ksgA;SCO3149;SCE66.28c

25. mnxr167225, EC 2.1.1.228
   guanosine(37) in tRNA + (S)-S-adenosyl-L-methionine ⇌ N(1)-methylguanosine(37) in tRNA + S-adenosyl-L-homocysteine  (generic compartment 1)
   Genes: trmD;SCO5594;SC2E1.11

26. mnxr168197, EC 2.1.1.163
   a menaquinol + S-adenosyl-L-homocysteine ⇌ a 2-demethylmenaquinol + (S)-S-adenosyl-L-methionine  (generic compartment 1)
   Genes: menG;SCO4556;SCD16A.27c

27. mnxr168206, EC 2.1.1.33
   N(7)-methylguanosine(46) in tRNA + S-adenosyl-L-homocysteine ⇌ guanosine(46) in tRNA + (S)-S-adenosyl-L-methionine  (generic compartment 1)
   Genes: trmB;SCO4111;SCD17A.03c

28. mnxr168215, EC 2.1.1.174
   guanosine(1835) in 23S rRNA + (S)-S-adenosyl-L-methionine ⇌ N(2)-methylguanosine(1835) in 23S rRNA + S-adenosyl-L-homocysteine  (generic compartment 1)
   Genes: rlmG;SCO1041;SCG20A.21

29. mnxr168236, EC 2.1.1.297
   L-glutaminyl-[peptide chain release factor] + (S)-S-adenosyl-L-methionine ⇌ N(5)-methyl-L-glutaminyl-[peptide chain release factor] + S-adenosyl-L-homocysteine  (generic compartment 1)
   Genes: prmC;SCO5361

30. mnxr168244, EC 2.1.1.199
   cytidine(1402) in 16S rRNA + (S)-S-adenosyl-L-methionine ⇌ N(4)-methylcytidine(1402) in 16S rRNA + S-adenosyl-L-homocysteine  (generic compartment 1)
   Genes: rsmH;mraW;SCO2092;SC4A10.25c

31. mnxr169382, EC 4.1.99.22
   (8S)-3',8-cyclo-7,8-dihydroguanosine 5'-triphosphate + 5'-deoxyadenosine + A + L-methionine ⇌ (S)-S-adenosyl-L-methionine + GTP + AH2  (generic compartment 1)
   Genes: moaA;SCO1821;SCI8.06c

32. mnxr168982, EC 2.8.1.13
   L-cysteinyl-[protein] + 2-thiouridine(34) in tRNA + diphosphate + A + AMP ⇌ S-sulfanyl-L-cysteinyl-[protein] + uridine(34) in tRNA + AH2 + ATP  (generic compartment 1)
   Genes: mnmA;trmU;SCO5488;SC2A11.22

33. mnxr189470, EC 1.11.1.21
   AH2 + H2O2 ⇌ A + 2 H2O  (generic compartment 1)
   Genes: katG;catC;cpeB;SCO0560;SCF73.07c

34. mnxr165600, EC 6.1.1.10
   tRNA(Met) + ATP + L-methionine ⇌ diphosphate + AMP + L-Methionyl-tRNA (Met)  (generic compartment 1)
   Genes: metG;SCO3792;SCH63.39

35. mnxr166062, EC 1.8.4.11, 1.8.4.13
   [thioredoxin]-dithiol + L-methionine (S)-S-oxide ⇌ [thioredoxin]-disulfide + L-methionine + H2O  (generic compartment 1)
   Genes: msrA;SCO4956;2SCK31.16

36. mnxr165651, EC 1.8.4.11
   [thioredoxin]-dithiol + L-methionyl-(S)-S-oxide-[protein] ⇌ [thioredoxin]-disulfide + L-methionyl-[protein] + H2O  (generic compartment 1)
   Genes: msrA;SCO4956;2SCK31.16

37. mnxr166087, EC 1.8.1.9
   [thioredoxin]-dithiol + NADP(+) ⇌ [thioredoxin]-disulfide + NADPH  (generic compartment 1)
   Genes: trxB;SCO3890;SCH24.12c

38. mnxr166179, EC 1.8.4.10
   [thioredoxin]-dithiol + adenosine 5'-phosphosulfate ⇌ [thioredoxin]-disulfide + sulfite + AMP  (generic compartment 1)
   Genes: cysH;SCO6100;SCBAC1A6.24c

39. mnxr166263, EC 1.17.4.1
   [thioredoxin]-dithiol + a ribonucleoside 5'-diphosphate ⇌ [thioredoxin]-disulfide + a 2'-deoxyribonucleoside 5'-diphosphate + H2O  (generic compartment 1)
   Genes: nrdJ;SCO5805;SC4H2.26

40. mnxr168549, EC 2.7.4.6
   ATP + a 2'-deoxyribonucleoside 5'-diphosphate ⇌ ADP + a 2'-deoxyribonucleoside 5'-triphosphate  (generic compartment 1)
   Genes: ndk;SCO2612;SCC88.23c

41. mnxr166212, EC 2.7.7.31, 2.7.7.49, 2.7.7.7
   DNA(n) + a 2'-deoxyribonucleoside 5'-triphosphate ⇌ DNA(n+1) + diphosphate  (generic compartment 1)
   Genes: dnaE;SCO2064;SC4G6.33c or dinB;SCO1380;SC10A9.22c

42. mnxr168550, EC 3.6.1.9
   diphosphate + a 2'-deoxyribonucleoside 5'-phosphate ⇌ a 2'-deoxyribonucleoside 5'-triphosphate + H2O  (generic compartment 1)
   Genes: SCO4923;SCK13.15c

43. mnxr167256, EC 2.3.1.234
   adenosine(37) in tRNA + L-threonylcarbamoyladenylate ⇌ N(6)-L-threonylcarbamoyladenosine(37) in tRNA + AMP  (generic compartment 1)
   Genes: tsaD;gcp;SCO4752;SC6G4.30

44. mnxr168366, EC 1.17.7.3
   reduced + 2-C-methyl-D-erythritol 2,4-cyclic diphosphate ⇌ oxidized + (2E)-4-hydroxy-3-methylbut-2-enyl diphosphate + H2O  (generic compartment 1)
   Genes: ispG1;gcpE;ispG;SCO6767;SC6A5.16 or ispG2;gcpE2;SCO5696;SC5H4.20

45. mnxr165842, EC 2.1.2.10
   (R)-N(6)-dihydrolipoyl-L-lysyl-[protein] + (6R)-5,10-methylene-5,6,7,8-tetrahydrofolate + NH4(+) ⇌ (R)-N(6)-(S(8)-aminomethyldihydrolipoyl)-L-lysyl-[protein] + (6S)-5,6,7,8-tetrahydrofolate  (generic compartment 1)
   Genes: gcvT;SCO5472;SC2A11.06c

46. mnxr166347, EC 2.1.2.9
   N-formyl-L-methionyl-tRNA(fMet) + (6S)-5,6,7,8-tetrahydrofolate ⇌ L-methionyl-tRNA(fMet) + (6S)-10-formyltetrahydrofolate  (generic compartment 1)
   Genes: fmt;SCO1473;SCL6.30c

47. mnxr169626, EC 1.8.3.7
   L-cysteinyl-[sulfatase] + 2 a thiol + O2 ⇌ 3-oxo-L-alanyl-[sulfatase] + hydrogen sulfide + an organic disulfide + H2O  (generic compartment 1)
   Genes: SCO7548

48. mnxr192328, EC 1.7.1.17, 1.7.1.6
   2 NADH + 2-(4-dimethylaminophenyl)diazenylbenzoate + 2 H(+) ⇌ anthranilate + N,N-dimethyl-1,4-phenylenediamine + 2 NAD(+)  (generic compartment 1)
   Genes: azoR;SCO0046;SCJ4.27

49. mnxr194530
   NADH + 2 a quinone ⇌ 2 a 1,4-benzosemiquinone + NAD(+)  (generic compartment 1)
   Genes: azoR;SCO0046;SCJ4.27

50. mnxr113543, EC 2.5.1.32
   2 diphosphate + 15-cis-phytoene ⇌ 2 (2E,6E,10E)-geranylgeranyl diphosphate  (generic compartment 1)
   Genes: crtB/uppS3;SCP1.212

51. mnxr113698, EC 2.7.7.85
   3',3'-c-di-AMP + 2 diphosphate ⇌ 2 ATP  (generic compartment 1)
   Genes: disA;SCO3352;SCE94.03

52. mnxr113787, EC 1.14.11.39
   L-asparagine + 2-oxoglutarate + O2 ⇌ CO2 + succinate + (2S,3S)-3-hydroxyasparagine  (generic compartment 1)
   Genes: asnO;SCO3236;SCE29.05c

53. mnxr113943, EC 3.5.1.115
   mycothiol S-conjugate + H2O ⇌ 1D-myo-inositol 2-amino-2-deoxy-alpha-D-glucopyranoside + an N-acetyl-L-cysteine-S-conjugate  (generic compartment 1)
   Genes: mca;SCO4967

54. mnxr114816, EC 1.3.98.5
   2 CO2 + heme b + 4 H2O ⇌ 2 H(+) + Fe-coproporphyrin III + 2 H2O2  (generic compartment 1)
   Genes: chdC;SCO6042

55. mnxr165396, EC 6.1.1.1
   tRNA(Tyr) + ATP + L-tyrosine ⇌ diphosphate + AMP + L-Tyrosyl-tRNA(Tyr)  (generic compartment 1)
   Genes: tyrS;SCO1818;SCI8.03

56. mnxr165416, EC 2.7.7.56
   tRNA(n) + a ribonucleoside 5'-diphosphate ⇌ tRNA(n+1) + phosphate  (generic compartment 1)
   Genes: rph;SCO2904;SCE19A.04c

57. mnxr165423, EC 3.1.3.48
   L-tyrosyl-[protein] + phosphate ⇌ O-phospho-L-tyrosyl-[protein] + H2O  (generic compartment 1)
   Genes: ptpA;SCO3921;SCQ11.04c

58. mnxr165425, EC 6.1.1.9
   tRNA(Val) + L-valine + ATP ⇌ diphosphate + AMP + L-Valyl-tRNA(Val)  (generic compartment 1)
   Genes: valS;SCO2615;SCC88.26c

59. mnxr165442, EC 6.1.1.5
   tRNA(Ile) + ATP + L-isoleucine ⇌ diphosphate + AMP + L-Isoleucyl-tRNA(Ile)  (generic compartment 1)
   Genes: ileS;SCO2076;SC4A10.09

60. mnxr165464, EC 7.1.1.9
   4 [Fe(II)cytochrome c] + O2 ⇌ 4 [Fe(III)cytochrome c] + 2 H2O  (generic compartment 1)
   Genes: ctaD1;SCO2155;SC6G10.28c or ctaD2;SCO7234;SC2H12.33 or ctaC;SCO2156;SC6G10.29c or ctaE;SCO2151;SC6G10.24c or ctaF;SCO2154;SC6G10.27c

61. mnxr165479, EC 6.2.1.53
   holo-[peptidyl-carrier protein] + L-proline + ATP ⇌ L-prolyl-[peptidyl-carrier protein] + diphosphate + AMP  (generic compartment 1)
   Genes: redM;SCO5891;FHV98_107150

62. mnxr170436, EC 1.3.8.14
   2 oxidized [electron-transfer flavoprotein] + L-prolyl-[peptidyl-carrier protein] ⇌ 2 reduced [electron-transfer flavoprotein] + (1H-pyrrole-2-carbonyl)-[peptidyl-carrier protein]  (generic compartment 1)
   Genes: redW;SCO5879

63. mnxr165482, EC 6.1.1.4
   tRNA(Leu) + L-leucine + ATP ⇌ diphosphate + AMP + L-Leucyl-tRNA(Leu)  (generic compartment 1)
   Genes: leuS;SCO2571;SCC123.09c

64. mnxr165490, EC 5.3.1.9
   aldehydo-D-glucose 6-phosphate ⇌ keto-D-fructose 6-phosphate  (generic compartment 1)
   Genes: pgi1;pgi;SCO6659;SC5A7.09c or pgi2;SCO1942;SCC54.02c

65. mnxr165506, EC 3.1.1.3, 3.1.1.34, 3.1.1.79
   a fatty acid + a diacylglycerol ⇌ a triacylglycerol + H2O  (generic compartment 1)
   Genes: SCO1725;SCI11.14c or SCO7513;SCBAC25F8.05c

66. mnxr165509, EC 2.3.1.180
   3-oxobutanoyl-[ACP] + CO2 + CoA ⇌ acetyl-CoA + carboxyacetyl-[acyl-carrier protein]  (generic compartment 1)
   Genes: fabH1;SCO2388;SC4A7.16 or fabH2;SCO3246;SCE29.15c or fabH3;SCO5888;SC3F7.08 or fabH4;SCO6564;SC4B5.14 or fabH5;mmyC;SCP1.233.2;SCP1.233B

67. mnxr112429, EC 2.3.1.183
   acetyl-CoA + glufosinate-P ⇌ 2 H(+) + N-acetyl-L-phosphinothricin + CoA  (generic compartment 1)
   Genes: bar;SCO3203;SCE22.20

68. mnxr165522, EC 6.1.1.11
   tRNA(Ser) + ATP + L-serine ⇌ L-seryl-tRNA(Ser) + diphosphate + AMP  (generic compartment 1)
   Genes: serS;SCO3961;SCD78.28c

69. mnxr165615, EC 2.7.7.59
   [protein-PII]-L-tyrosine + UTP ⇌ [protein-PII]-uridylyl-L-tyrosine + diphosphate  (generic compartment 1)
   Genes: glnD;SCO5585;SC2E1.02

70. mnxr169247
   [protein-PII]-L-tyrosine + UMP ⇌ [protein-PII]-uridylyl-L-tyrosine + H2O  (generic compartment 1)
   Genes: glnD;SCO5585;SC2E1.02

71. mnxr165638, EC 3.1.1.96
   tRNA + a D-alpha-amino acid ⇌ a D-aminoacyl-tRNA + H2O  (generic compartment 1)
   Genes: dtd;SCO4182;SCD66.19c

72. mnxr165659, EC 6.1.1.15
   tRNA(Pro) + L-proline + ATP ⇌ diphosphate + AMP + L-Prolyl-tRNA(Pro)  (generic compartment 1)
   Genes: proS;SCO5699;SC5H4.23

73. mnxr165696, EC 3.6.1.7
   an acyl phosphate + H2O ⇌ a carboxylate + phosphate  (generic compartment 1)
   Genes: acyP;SCO5576;SC7A1.20

74. mnxr165870, EC 6.1.1.21
   tRNA(His) + L-histidine + ATP ⇌ diphosphate + AMP + L-Histidyl-tRNA(His)  (generic compartment 1)
   Genes: hisS;SCO1508;SC9C5.32c

75. mnxr165918, EC 2.7.11.1, 2.7.11.11, 2.7.11.12, 2.7.11.13, 2.7.11.17, 2.7.11.21, 2.7.11.22, 2.7.11.24, 2.7.11.25, 2.7.12.1, 2.7.12.2
   O-phospho-L-seryl-[protein] + ADP ⇌ L-seryl-[protein] + ATP  (generic compartment 1)
   Genes: afsK;SCO4423;SC6F11.21;SCD6.01 or pkaA;SCO2974;SCE50.02c or pkaB;SCO2973;SCE50.01;SCE59.32c or SCO3848;SCH69.18 or pksC;SCO3821;SCGD3.22

76. mnxr165929, EC 2.7.4.6
   ATP + a ribonucleoside 5'-diphosphate ⇌ ADP + a ribonucleoside 5'-triphosphate  (generic compartment 1)
   Genes: ndk;SCO2612;SCC88.23c

77. mnxr166137, EC 2.7.7.48, 2.7.7.6
   RNA(n) + a ribonucleoside 5'-triphosphate ⇌ RNA(n+1) + diphosphate  (generic compartment 1)
   Genes: rpoA;SCO4729;SC6G4.07 or rpoB;SCO4654;SCD82.26 or rpoC;SCO4655;SCD40A.01;SCD82.27 or rpoZ;SCO1478;SC9C5.02c

78. mnxr166188, EC 2.7.7.8
   RNA(n) + a ribonucleoside 5'-diphosphate ⇌ RNA(n+1) + phosphate  (generic compartment 1)
   Genes: pnp;SCO5737;SC3C3.23;SC9A10.01

79. mnxr166314, EC 3.6.1.9
   diphosphate + a ribonucleoside 5'-phosphate ⇌ a ribonucleoside 5'-triphosphate + H2O  (generic compartment 1)
   Genes: SCO4923;SCK13.15c

80. mnxr165954, EC 2.7.7.42
   [glutamine synthetase]-L-tyrosine + ATP ⇌ [glutamine synthetase]-O(4)-(5'-adenylyl)-L-tyrosine + diphosphate  (generic compartment 1)
   Genes: glnE;SCO2234;SC10B7.29c;SCBAC17D6.01c

81. mnxr168388, EC 2.7.7.89
   [glutamine synthetase]-L-tyrosine + ADP ⇌ [glutamine synthetase]-O(4)-(5'-adenylyl)-L-tyrosine + phosphate  (generic compartment 1)
   Genes: glnE;SCO2234;SC10B7.29c;SCBAC17D6.01c

82. mnxr166021, EC 6.1.1.20
   tRNA(Phe) + ATP + L-phenylalanine ⇌ diphosphate + AMP + L-Phenylalanyl-tRNA(Phe)  (generic compartment 1)
   Genes: pheS;SCO1595;SCI35.17c or pheT;SCO1594;SCI35.16c

83. mnxr166030, EC 2.7.4.1
   [phosphate](n+1) + ADP ⇌ [phosphate](n) + ATP  (generic compartment 1)
   Genes: ppk;SCO4145;SCD84.12c

84. mnxr166034, EC 6.1.1.12
   tRNA(Asp) + L-aspartate + ATP ⇌ diphosphate + AMP + L-Aspartyl-tRNA(Asp)  (generic compartment 1)
   Genes: aspS;SCO3795;SCAC2.03c

85. mnxr166047, EC 2.4.2.1
   alpha-D-ribose 1-phosphate + a purine nucleobase ⇌ a purine D-ribonucleoside + phosphate  (generic compartment 1)
   Genes: SCO3188

86. mnxr166084, EC 6.1.1.19
   tRNA(Arg) + ATP + L-arginine ⇌ diphosphate + AMP + L-Arginyl-tRNA(Arg)  (generic compartment 1)
   Genes: argS;SCO3304;SCE68.02

87. mnxr166108, EC 6.1.1.6
   L-lysyl-tRNA(Lys) + diphosphate + AMP ⇌ tRNA(Lys) + L-lysine + ATP  (generic compartment 1)
   Genes: lysS;SCO3303;SCE15.20c;SCE68.01c

88. mnxr168393, EC 6.3.4.19
   cytidine(34) in tRNA(Ile2) + L-lysine + ATP ⇌ lysidine(34) in tRNA(Ile2) + diphosphate + AMP  (generic compartment 1)
   Genes: tilS;SCO3406;SCE9.13c

89. mnxr166110, EC 4.1.1.65
   a 1,2-diacyl-sn-glycero-3-phospho-L-serine ⇌ a 1,2-diacyl-sn-glycero-3-phosphoethanolamine + CO2  (generic compartment 1)
   Genes: psd;SCO6468;SC9C7.04c

90. mnxr166205, EC 5.4.99.12
   uridine(38/39/40) in tRNA ⇌ pseudouridine(38/39/40) in tRNA  (generic compartment 1)
   Genes: truA;SCO4731;SC6G4.09

91. mnxr166304, EC 2.7.3.9
   L-histidyl-[protein] + phosphoenolpyruvate ⇌ N(pros)-phospho-L-histidyl-[protein] + pyruvate  (generic compartment 1)
   Genes: ptsI;SCO1391;SC1A8A.11

92. mnxr166322, EC 6.1.1.2
   tRNA(Trp) + ATP + L-tryptophan ⇌ diphosphate + AMP + L-Tryptophanyl-tRNA(Trp)  (generic compartment 1)
   Genes: trpS1;SCO3334;SCE68.32;SCE7.01 or trpS2;trpS;SCO4839;SC5G8.07

93. mnxr166349, EC 3.5.1.88
   N-terminal N-formyl-L-methionyl-[peptide] + H2O ⇌ N-terminal L-methionyl-[peptide] + formate  (generic compartment 1)
   Genes: def1;SCO0883;SCM1.16 or def2;SCO1211;2SCG58.11c or def3;SCO4560;SCD16A.23 or def4;SCO5221;SC7E4.18

94. mnxr166363, EC 6.1.1.3
   tRNA(Thr) + L-threonine + ATP ⇌ diphosphate + AMP + L-Threonyl-tRNA(Thr)  (generic compartment 1)
   Genes: thrS;SCO1531;SCL2.21c

95. mnxr166434, EC 1.1.3.41
   an aldose + H2O2 ⇌ an alditol + O2  (generic compartment 1)
   Genes: xyoA;SCO6147;SC1A9.11c

96. mnxr166461, EC 2.5.1.78
   6,7-dimethyl-8-(1-D-ribityl)lumazine + H(+) + phosphate + 2 H2O ⇌ (2S)-2-hydroxy-3-oxobutyl phosphate + 5-amino-6-(D-ribitylamino)uracil  (generic compartment 1)
   Genes: ribH;SCO1440;SC6D7A.03c

97. mnxr166478, EC 2.8.1.10
   [sulfur-carrier protein ThiS]-C-terminal Gly-NH-CH2-C(O)SH + 2-iminoacetate + 1-deoxy-D-xylulose 5-phosphate ⇌ [sulfur-carrier protein ThiS]-C-terminal Gly-Gly + 2-[(2R,5Z)-2-carboxy-4-methylthiazol-5(2H)-ylidene]ethyl phosphate + 2 H2O  (generic compartment 1)
   Genes: thiG;SCO2109;SC6E10.03

98. mnxr166509, EC 5.3.1.28
   D-glycero-alpha-D-manno-heptose 7-phosphate + D-glycero-beta-D-manno-heptose 7-phosphate ⇌ 2 D-sedoheptulose 7-phosphate  (generic compartment 1)
   Genes: gmhA;SCO6186;SC2G5.07

99. mnxr166633, EC 1.3.5.2
   orotate + a quinol ⇌ (S)-dihydroorotate + a quinone  (generic compartment 1)
   Genes: pyrD;SCO1482;SC9C5.06c

100. mnxr167371, EC 2.5.1.129
   dimethylallyl phosphate + FMNH2 ⇌ prenyl-FMNH2 + phosphate  (generic compartment 1)
   Genes: ubiX;SCO4492;SCD69.12

101. mnxr168179, EC 5.4.99.25
   uridine(55) in tRNA ⇌ pseudouridine(55) in tRNA  (generic compartment 1)
   Genes: truB;SCO5709;SC9F2.07c

102. mnxr168189, EC 6.1.1.11
   tRNA(Sec) + ATP + L-serine ⇌ L-seryl-tRNA(Sec) + diphosphate + AMP  (generic compartment 1)
   Genes: serS;SCO3961;SCD78.28c

103. mnxr168204, EC 2.4.99.16
   [(1->4)-alpha-D-glucosyl](n+2) + phosphate ⇌ [(1->4)-alpha-D-glucosyl](n) + alpha-maltose 1-phosphate  (generic compartment 1)
   Genes: glgE1;pep1;pep1A;pep1I;SCO5443;SC6A11.19c or glgE2;pep1;pep1B;pep1II;SCO7335;SC4G10.14c

104. mnxr168913, EC 2.7.11.1, 2.7.11.11, 2.7.11.12, 2.7.11.13, 2.7.11.17, 2.7.11.21, 2.7.11.22, 2.7.11.24, 2.7.11.25, 2.7.12.1, 2.7.12.2
   L-threonyl-[protein] + ATP ⇌ O-phospho-L-threonyl-[protein] + ADP  (generic compartment 1)
   Genes: afsK;SCO4423;SC6F11.21;SCD6.01 or pkaA;SCO2974;SCE50.02c or pkaB;SCO2973;SCE50.01;SCE59.32c or SCO3848;SCH69.18 or pksC;SCO3821;SCGD3.22

105. mnxr170128, EC 3.1.1.96
   glycyl-tRNA(Ala) + H2O ⇌ tRNA(Ala) + glycine  (generic compartment 1)
   Genes: dtd;SCO4182;SCD66.19c

106. mnxr165537, EC 6.1.1.7
   tRNA(Ala) + L-alanine + ATP ⇌ diphosphate + AMP + L-Alanyl-tRNA(Ala)  (generic compartment 1)
   Genes: alaS;SCO1501;SC9C5.25c

107. mnxr165773, EC 6.1.1.14
   tRNA(Gly) + glycine + ATP ⇌ diphosphate + AMP + Glycyl-tRNA(Gly)  (generic compartment 1)
   Genes: glyQS;glyS;SCO2504;SCC121.07c

108. mnxr166338, EC 1.4.4.2
   N(6)-lipoyl-L-lysyl-[glycine-cleavage complex H protein] + glycine ⇌ (R)-N(6)-(S(8)-aminomethyldihydrolipoyl)-L-lysyl-[glycine-cleavage complex H protein] + CO2  (generic compartment 1)
   Genes: gcvP;SCO1378;SC10A9.20c

109. mnxr170284, EC 3.1.1.29
   tRNA + an N-acyl-L-amino acid ⇌ N-acyl-L-alpha-aminoacyl-tRNA + H2O  (generic compartment 1)
   Genes: pth;SCO3125;SCE66.04

110. mnxr170772, EC 2.5.1.145
   L-cysteinyl-[prolipoprotein] + 1,2-diacyl-sn-glycero-3-phospho-(1'-sn-glycerol) ⇌ S-1,2-diacyl-sn-glyceryl-L-cysteinyl-[prolipoprotein] + sn-glycerol 1-phosphate  (generic compartment 1)
   Genes: lgt1;SCO2034;SC4G6.03c or lgt2;SCO7822;SC8E7.19c

111. mnxr171844, EC 1.11.1.28
   (R)-N(6)-lipoyl-L-lysyl-[lipoyl-carrier protein] + a ribonucleoside + H2O ⇌ (R)-N(6)-dihydrolipoyl-L-lysyl-[lipoyl-carrier protein] + a hydroperoxide  (generic compartment 1)
   Genes: ahpD;SCO5031;SCK7.04c

112. mnxr191384, EC 1.14.13.106
   2 H(+) + (+)-epi-isozizaene + 2 O2 + 2 NADPH ⇌ 2 NADP(+) + albaflavenone + 3 H2O  (generic compartment 1)
   Genes: SCO5223

113. mnxr165528, EC 1.2.1.70
   tRNA(Glu) + (S)-4-amino-5-oxopentanoate + NADP(+) ⇌ L-Glutamyl-tRNA(Glu) + NADPH  (generic compartment 1)
   Genes: hemA;SCO3319;SCE68.17c

114. mnxr166281, EC 6.1.1.17
   tRNA(Glu) + ATP + L-glutamate ⇌ diphosphate + AMP + L-Glutamyl-tRNA(Glu)  (generic compartment 1)
   Genes: gltX;SCO5547;SC1C2.28

115. mnxr194631, EC 4.2.99.18
   phospho-5'-(DNA) + (DNA)-3'-(deoxyribonucleoside 5'-phosphate)-(2,3-dehydro-2,3-deoxyribose 5'-phosphate) ⇌ (DNA)-(deoxyribonucleoside 5'-phosphate)-(deoxyribose 5'-phosphate)-(deoxyribonucleoside 5'-phosphate)  (generic compartment 1)
   Genes: nei;SCO5760;SC7C7.15c or mutM;fpg;SCO5573;SC7A1.17

116. reac80699395
   [protein]-peptidylproline (omega=0) ⇌ [protein]-peptidylproline (omega=180)  (generic compartment 1)
   Genes: tig;SCO2620;SCC80.05c

117. mnxr165538, EC 6.3.5.9
   2 H(+) + 2 ADP + hydrogenobyrinate a,c-diamide + 2 L-glutamate + 2 phosphate ⇌ 2 L-glutamine + 2 ATP + hydrogenobyrinate + 2 H2O  (generic compartment 1)
   Genes: cobB;SCO1852;SCI8.37

118. mnxr165672, EC 6.3.5.6
   L-aspartyl-tRNA(Asn) + L-glutamine + ATP + H2O ⇌ ADP + L-glutamate + L-Asparaginyl-tRNA(Asn) + phosphate  (generic compartment 1)
   Genes: gatB;SCO5501;SC8D9.13 or gatC;SCO5498;SC8D9.10

119. mnxr165884, EC 6.3.5.7
   L-glutamyl-tRNA(Gln) + L-glutamine + ATP + H2O ⇌ ADP + L-glutamate + L-Glutaminyl-tRNA(Gln) + phosphate  (generic compartment 1)
   Genes: gatA;SCO5499;SC8D9.11 or gatB;SCO5501;SC8D9.13 or gatC;SCO5498;SC8D9.10